model (segrelab/GEM-hot1a3), a genome-scale metabolic model of an organism or community that the file does not name: subsystems with one or two reactions
The model file names no subsystems; reactions are grouped by the subsystem or pathway that their identifiers have in BiGG, VMH, KEGG or MetaCyc, so a group may be only a fragment of its pathway.

Biosynthesis of siderophore group nonribosomal peptides
1. Isochorismate pyruvate-hydrolase, EC 3.3.2.1
   H2O + Isochorismate => Pyruvate + 2,3-Dihydroxy-2,3-dihydrobenzoate  (cytosol)
   Genes: ACZ81_RS12425 and ACZ81_RS12430

Amino Acid Metabolism
1. aminopeptidase, EC 3.4.13.18
   H2O + gly-asp-L <=> Glycine + L-Aspartate  (cytosol)
   Genes: ACZ81_RS04825 or (ACZ81_RS15625 and ACZ81_RS15925) or (ACZ81_RS10220 and ACZ81_RS11945) or ACZ81_RS08315 or ACZ81_RS17795 or ACZ81_RS08315
2. methionyl aminopeptidase
   H2O + gly-glu-L <=> L-Glutamate + Glycine  (cytosol)
   Genes: ACZ81_RS04825 or (ACZ81_RS15625 and ACZ81_RS15925) or (ACZ81_RS10220 and ACZ81_RS11945) or ACZ81_RS08315 or ACZ81_RS17795 or ACZ81_RS08315

glycerol-3-phosphate to cytochrome bo oxidase electron transfer
1. sn-glycerol 3-phosphate:ubiquinone-8 oxidoreductase, EC 1.1.99.5, 1.1.5.3
   Glycerol-3-phosphate + Ubiquinone-8 => Glycerone-phosphate + Ubiquinol-8  (cytosol)
   Genes: ACZ81_RS01025
2. anaerobic glycerol-3-phosphate dehydrogenase, EC 1.1.99.5, 1.1.5.3
   Glycerol-3-phosphate + 2-Demethylmenaquinone 8 => Glycerone-phosphate + 2-Demethylmenaquinol 8  (cytosol)
   Genes: ACZ81_RS01025

superpathway of (Kdo)2-lipid A biosynthesis
1. D-arabinose-5-phosphate aldose-ketose-isomerase, EC 5.3.1.13
   D-Arabinose5-phosphate <=> D-Ribulose5-phosphate  (cytosol)
   Genes: ACZ81_RS03755

(aminomethyl)phosphonate degradation
1. diphosphate phosphohydrolase, EC 3.6.1.1
   H2O + PPi => 2 Phosphate + H+  (cytosol)
   Genes: ACZ81_RS00895

Valine, leucine, and isoleucine metabolism
1. 3-Hydroxy-2-methylpropanoate:NAD+ oxidoreductase, EC 1.1.1.31
   NAD + 3-Hydroxyisobutyrate <=> NADH + H+ + 3-Oxo-2-methylpropanoate  (cytosol)
   Genes: ACZ81_RS16020
2. 2-Methyl-3-oxopropanoate:NAD+ oxidoreductase (CoA-propanoylating), EC 1.2.1.27
   NAD + CoA + 3-Oxo-2-methylpropanoate <=> NADH + CO2 + Propionyl-CoA  (cytosol)
   Genes: ACZ81_RS16015

Transport, Outer Membrane
1. copper transport out via proton antiport
   Cu2+ [cytosol] + H+ [extracellular space] => Cu2+ [extracellular space] + H+ [cytosol]
   Genes: ACZ81_RS14830 and ACZ81_RS14840 and ACZ81_RS20365 and ACZ81_RS14835

Taurine and hypotaurine metabolism
1. ATP:acetate phosphotransferase, EC 2.7.2.1, 2.7.2.15
   ATP + Acetate <=> ADP + Acetylphosphate  (cytosol)
   Genes: ACZ81_RS07130
2. acetyl-CoA:phosphate acetyltransferase, EC 2.3.1.8
   Phosphate + Acetyl-CoA <=> CoA + Acetylphosphate  (cytosol)
   Genes: ACZ81_RS07135

2-deoxy-D-glucose 6-phosphate degradation
1. 2-deoxy-D-gluconate 3-dehydrogenase, EC 1.1.1.125
   NAD + 2-Deoxy-D-gluconate <=> NADH + H+ + 3-Dehydro-2-deoxy-D-gluconate  (cytosol)
   Genes: ACZ81_RS11845

Inositol phosphate metabolism
1. 1D-myo-Inositol 1-phosphate phosphohydrolase, EC 3.1.3.25
   H2O + Inositol 1-phosphate => Phosphate + L-Inositol  (cytosol)
   Genes: ACZ81_RS13565
2. 1D-myo-Inositol 4-phosphate phosphohydrolase, EC 3.1.3.25
   H2O + Inositol 4-phosphate => Phosphate + L-Inositol  (cytosol)
   Genes: ACZ81_RS13565

Purine and Pyrimidine Biosynthesis
1. dihydroorotic acid (menaquinone-8), EC 1.3.3.1
   S-Dihydroorotate + Menaquinone 8 => Orotate + Menaquinol 8  (cytosol)
   Genes: ACZ81_RS10255
2. guanylate kinase (GMP:dATP)
   H+ + dATP + GMP <=> GDP + dADP  (cytosol)
   Genes: ACZ81_RS00535

sporopollenin precursors biosynthesis
1. lauroyl-CoA hydrolase, EC 3.1.2.2
   H2O + Lauroyl-CoA => CoA + H+ + ddca  (cytosol)
   Genes: ACZ81_RS10170

Selenoamino acid metabolism
1. ATP:L-selenomethione S-adenosyltransferase, EC 2.5.1.6
   H2O + ATP + Selenomethionine => Phosphate + PPi + H+ + Se-Adenosylselenomethionine  (cytosol)
   Genes: ACZ81_RS03930

Transport, periplasmatic
1. Transport of thymidine, extracellular
   H+ [extracellular space] + Thymidine [extracellular space] <=> H+ [cytosol] + Thymidine [cytosol]
   Genes: ACZ81_RS05870

Cyanoamino acid metabolism
1. (5-Glutamyl)-peptide:amino-acid 5-glutamyltransferase, EC 2.3.2.2
   L-Glutamate + L-3-Cyanoalanine <=> H2O + gamma-Glutamyl-beta-cyanoalanine  (cytosol)
   Genes: ACZ81_RS01825 and ACZ81_RS02395 and ACZ81_RS07895 and ACZ81_RS11015

Transport, Nuclear
1. Ammonia transport via diffusion
   NH3 [extracellular space] <=> NH3 [cytosol]
   Genes: ACZ81_RS09175 and ACZ81_RS01820

Steroid hormone biosynthesis
1. Estrone 3-sulfate sulfohydrolase, EC 3.1.6.2, 3.1.6.1
   H2O + Estrone 3-sulfate <=> Sulfate + H+ + Estrone  (cytosol)
   Genes: ACZ81_RS17225

L-lysine biosynthesis I
1. L-Aspartate-4-semialdehyde hydro-lyase (adding pyruvate and cyclizing), EC 4.2.1.52
   Pyruvate + L-Aspartate4-semialdehyde => 2 H2O + H+ + Dihydrodipicolinate  (cytosol)
   Genes: ACZ81_RS10760

glycerol degradation I
1. glycerol transport in/out via diffusion reversible
   Glycerol [cytosol] <=> Glycerol [extracellular space]
   Genes: ACZ81_RS15830

Teichoic acid biosynthesis
1. trans-hexaprenyltranstransferase, EC 2.5.1.-, 2.5.1.30
   Isopentenyldiphosphate + all-trans-Hexaprenyl diphosphate => PPi + H+ + all-trans-Heptaprenyl diphosphate  (cytosol)
   Genes: ACZ81_RS02670

superpathway of phospholipid biosynthesis I (bacteria)
1. acyl-CoA:sn-glycerol-3-phosphate 1-O-acyltransferase, EC 2.3.1.15
   Glycerol-3-phosphate + strcoa => CoA + 1-octadecanoyl-sn-glycerol 3-phosphate  (cytosol)
   Genes: ACZ81_RS19590

Peptidoglycan Metabolism
1. Undecaprenyl-diphospho-N-acetylmuramoyl-(N-acetylglucosamine)-, EC 6.3.1.2
   ATP + NH3 + Undecaprenyl-diphospho-N-acetylmuramoyl-(N-acetylglucosamine)-L-alanyl-D-glutamyl-L-lysyl-D-alanyl-D-alanine => ADP + Phosphate + H+ + Undecaprenyl-diphospho-N-acetylmuramoyl-(N-acetylglucosamine)-L-alanyl-D-glutaminyl-L-lysyl-D-alanyl-D-alanine  (cytosol)
   Genes: ACZ81_RS15550

Aminobenzoate degradation
1. Acylamide aminohydrolase, EC 3.5.1.4
   H2O + Benzamide => NH3 + Benzoate  (cytosol)
   Genes: ACZ81_RS18160
2. 4-Nitrophenyl phosphate phosphohydrolase, EC 3.1.3.41, 3.1.3.1, 3.1.3.2
   H2O + 4-Nitrophenyl phosphate => Phosphate + PNP  (cytosol)
   Genes: ACZ81_RS13675 and ACZ81_RS14895 and ACZ81_RS11835

1,3-propanediol biosynthesis (engineered)
1. D-glucose transport in via proton symport
   D-Glucose [extracellular space] + H+ [extracellular space] => D-Glucose [cytosol] + H+ [cytosol]
   Genes: ACZ81_RS15425

Carbon fixation pathways in prokaryotes
1. propanoyl-CoA:NADP+ 2-oxidoreductase, EC 1.3.1.-, 1.3.1.84
   NADPH + Acrylyl-CoA <=> NADP + Propionyl-CoA  (cytosol)
   Genes: ACZ81_RS12215
2. Succinate:(acceptor) oxidoreductase, EC 1.3.99.1
   FAD + Succinate + H+ => Fumarate + FADH2  (cytosol)
   Genes: ACZ81_RS09785 and ACZ81_RS09775 and ACZ81_RS09780 and ACZ81_RS09790

Anaplerotic Reactions
1. Triphosphate phosphohydrolase, EC 3.6.1.25, 3.6.1.1
   H2O + Triphosphate => Phosphate + PPi + 2 H+  (cytosol)
   Genes: ACZ81_RS02790

Murein Biosynthesis
1. murein D,D-carboxypeptidase (murein5p4p) (periplasm), EC 3.4.16.4
   H2O + two linked disacharide pentapeptide and tetrapeptide murein units (uncrosslinked, middle of chain) <=> D-Alanine + two linked disacharide tetrapeptide murein units (uncrosslinked, middle of chain)  (cytosol)
   Genes: ACZ81_RS09295 and ACZ81_RS09555
2. murein D,D-carboxypeptidase (murein5px4p) (periplasm), EC 3.4.16.4
   H2O + two disacharide linked murein units, pentapeptide crosslinked tetrapeptide (A2pm->D-ala) (middle of chain) <=> D-Alanine + two disacharide linked murein units, tetrapeptide corsslinked tetrapeptide (A2pm->D-ala) (middle of chain)  (cytosol)
   Genes: ACZ81_RS09295 and ACZ81_RS09555

superoxide radicals degradation
1. Superoxide:superoxide oxidoreductase, EC 1.15.1.1
   O2 + H2O2 => 2 H+ + 2 O2-  (cytosol)
   Genes: ACZ81_RS05890 or ACZ81_RS14985

Benzoate degradation
1. 4-Carboxymethylbut-3-en-4-olide enol-lactonohydrolase, EC 3.1.1.24
   H2O + 3-oxoadipate-enol-lactone => H+ + 3-Oxoadipate  (cytosol)
   Genes: ACZ81_RS01215 and ACZ81_RS18750
2. Succinyl-CoA:3-oxoadipate CoA-transferase, EC 2.8.3.6
   5 H+ + Succinyl-CoA + 3-Oxoadipate <=> Succinate + 3-Oxoadipyl-CoA  (cytosol)
   Genes: ACZ81_RS10085 and ACZ81_RS10090

Citric Acid Cycle
1. fumarate reductase, EC 1.3.99.1
   Fumarate + Menaquinol 8 <=> Succinate + Menaquinone 8  (cytosol)
   Genes: ACZ81_RS09785 and ACZ81_RS09775 and ACZ81_RS09780 and ACZ81_RS09790
2. fumarate reductase, EC 1.3.99.1
   Fumarate + 2-Demethylmenaquinol 8 <=> Succinate + 2-Demethylmenaquinone 8  (cytosol)
   Genes: ACZ81_RS09785 and ACZ81_RS09775 and ACZ81_RS09780 and ACZ81_RS09790

Respiration
1. polyphosphate kinase, EC 2.7.4.1
   ATP + Phosphate <=> ADP + PPi  (cytosol)
   Genes: ACZ81_RS04015 and ACZ81_RS15465
2. polyphosphate kinase, EC 2.7.4.1
   ATP + PPi + H+ <=> ADP + Triphosphate  (cytosol)
   Genes: ACZ81_RS04015 and ACZ81_RS15465

rubber biosynthesis
1. Farnesyl diphosphate:Isopentenyl diphosphate farnesyl cistransferase, EC 2.5.1.-
   Isopentenyldiphosphate + Farnesyldiphosphate => PPi + H+ + trans,trans,cis-Geranylgeranyl diphosphate  (cytosol)
   Genes: ACZ81_RS04850

Lipopolysaccharide Biosynthesis / Recycling
1. O16 antigen polymerase (periplasm)
   2 O16 antigen undecaprenyl diphosphate <=> Bactoprenyl diphosphate + (O16 antigen)x2 undecaprenyl diphosphate  (cytosol)
   Genes: ACZ81_RS13830

glycerol degradation V
1. Phosphoenolpyruvate:glycerone phosphotransferase, EC 2.7.1.121
   Phosphoenolpyruvate + Glycerone <=> Pyruvate + Glycerone-phosphate  (cytosol)
   Genes: ACZ81_RS03710

D-Glutamine and D-glutamate metabolism
1. UDP-N-acetylmuramate:L-alanine ligase (ADP-forming), EC 6.3.2.8
   ATP + L-Alanine + UDP-MurNAc => ADP + Phosphate + H+ + UDP-N-acetylmuramoyl-L-alanine  (cytosol)
   Genes: ACZ81_RS14760
2. UDP-N-acetylmuramoyl-L-alanine:D-glutamate ligase(ADP-forming), EC 6.3.2.9
   ATP + D-Glutamate + UDP-N-acetylmuramoyl-L-alanine => ADP + Phosphate + H+ + UDP-N-acetylmuramoyl-L-alanyl-D-glutamate  (cytosol)
   Genes: ACZ81_RS14775

formaldehyde oxidation II (glutathione-dependent)
1. S-(hydroxymethyl)glutathione:NADP+ oxidoreductase, EC 1.1.1.284
   NADP + S-(Hydroxymethyl)glutathione <=> NADPH + H+ + S-Formylglutathione  (cytosol)
   Genes: ACZ81_RS15075

heterolactic fermentation
1. rxn11040, EC 1.1.1.343, 1.1.1.44
   NAD + 6-Phospho-D-gluconate => NADH + CO2 + D-Ribulose5-phosphate  (cytosol)
   Genes: ACZ81_RS11705

Geraniol degradation
1. 3-hydroxy-3-(4-methylpent-3-en-1-yl)glutaryl-CoA acetate-lyase (7-methyl-3-oxooct-6-enoyl-CoA-forming), EC 4.1.3.26, 4.1.3.4
   3-Hydroxy-3-(4-methylpent-3-en-1-yl)glutaryl-CoA <=> Acetate + 7-Methyl-3-oxo-6-octenoyl-CoA  (cytosol)
   Genes: ACZ81_RS08250
2. Geranoyl-CoA:carbon-dioxide ligase (ADP-forming), EC 6.4.1.5
   ATP + H2CO3 + Geranoyl-CoA => ADP + Phosphate + H+ + Isohexenyl-glutaconyl-CoA  (cytosol)
   Genes: ACZ81_RS03450

adenosylcobalamin biosynthesis II (aerobic)
1. S-adenosyl-L-methionine:uroporphyrinogen-III C-methyltransferase, EC 2.1.1.107
   S-Adenosyl-L-methionine + UroporphyrinogenIII <=> S-Adenosyl-homocysteine + H+ + Precorrin 1  (cytosol)
   Genes: ACZ81_RS03125 and ACZ81_RS02910
2. S-adenosyl-L-methionine:precorrin-1 C-methyltransferase, EC 2.1.1.107
   S-Adenosyl-L-methionine + Precorrin 1 <=> S-Adenosyl-homocysteine + Precorrin 2  (cytosol)
   Genes: ACZ81_RS03125 and ACZ81_RS02910

Butanoate metabolism
1. Acetoacetate:CoA ligase (AMP-forming), EC 6.2.1.16
   ATP + CoA + Acetoacetate => PPi + AMP + H+ + Acetoacetyl-CoA  (cytosol)
   Genes: ACZ81_RS12595 and ACZ81_RS11530 and ACZ81_RS16200 and ACZ81_RS12340 and ACZ81_RS03600 and ACZ81_RS03410

Methionine Metabolism
1. L-methionine:thioredoxin-disulfide S-oxidoreductase [L-methionine (R)-S-oxide-forming], EC 1.8.4.14
   H2O + L-Methionine + trdox <=> trdrd + L-Methionine (R)-S-oxide  (cytosol)
   Genes: ACZ81_RS10190

superpathway of methylglyoxal degradation
1. D-lactate dehydrogenase, EC 1.1.-.-, 1.1.2.4, 1.1.5.-
   D-Lactate + Ubiquinone-8 => Pyruvate + Ubiquinol-8  (cytosol)
   Genes: ACZ81_RS09935 and ACZ81_RS16060 and ACZ81_RS12895

aerobic respiration I (cytochrome c)
1. dihydronicotinamide adenine dinucleotide-coenzyme Q reductase, EC 1.6.5.3, 1.6.5.2, 1.6.5.9
   NADH + H+ + Ubiquinone-8 => NAD + Ubiquinol-8  (cytosol)
   Genes: ACZ81_RS18785 or (ACZ81_RS18820 and ACZ81_RS08370)
2. fumarate reductase complex (i.e. FRD, involved in anaerobic respiration, repressed in aerobic respiration), EC 1.3.99.1, 1.3.5.1
   Succinate + Ubiquinone-8 => Fumarate + Ubiquinol-8  (cytosol)
   Genes: ACZ81_RS09785 and ACZ81_RS09775 and ACZ81_RS09780 and ACZ81_RS09790

Biosynthesis of unsaturated fatty acids
1. Stearoyl-CoA hydrolase, EC 3.1.2.2
   H2O + strcoa => CoA + H+ + ocdca  (cytosol)
   Genes: ACZ81_RS10170

ophiobolin F biosynthesis
1. geranylgeranyl-diphosphate:isopentenyl-diphosphate transtransferase, EC 2.5.1.81
   Isopentenyldiphosphate + Geranylgeranyl diphosphate => PPi + H+ + pendp  (cytosol)
   Genes: ACZ81_RS02670

enterobacterial common antigen biosynthesis
1. UDP-N-acetyl-D-glucosamine:undecaprenyl-phosphate N-acetyl-D-glucosamine phosphotransferase, EC 2.7.8.33
   UDP-N-acetylglucosamine + Undecaprenylphosphate <=> UMP + Undecaprenyl diphospho N-acetyl-glucosamine  (cytosol)
   Genes: ACZ81_RS04710

phenylmercury acetate degradation
1. Hg:NADP+ oxidoreductase, EC 1.16.1.1
   NADP + Hg <=> NADPH + H+ + Hg2+  (cytosol)
   Genes: ACZ81_RS08905

Quinone Biosynthesis
1. PPTT, EC 2.5.1.-, 2.5.1.33
   Isopentenyldiphosphate + pendp => PPi + H+ + all-trans-Hexaprenyl diphosphate  (cytosol)
   Genes: ACZ81_RS02670

L-methionine salvage from L-homocysteine
1. S-methylmethionine homocysteine transmethylase, EC 2.1.1.10
   Homocysteine + S-Methyl-L-methionine <=> 2 L-Methionine + H+  (cytosol)
   Genes: ACZ81_RS18645

long-chain fatty acid activation
1. acyl-coenzyme A ligase, EC 6.2.1.3
   ATP + CoA + ocdca => PPi + AMP + H+ + strcoa  (cytosol)
   Genes: ACZ81_RS12595 and ACZ81_RS11530 and ACZ81_RS16200 and ACZ81_RS12340 and ACZ81_RS03600 and ACZ81_RS03410
2. acyl-coenzyme A ligase, EC 6.2.1.3
   ATP + CoA + Myristic acid => PPi + AMP + H+ + Myristoyl-CoA  (cytosol)
   Genes: ACZ81_RS12595 and ACZ81_RS11530 and ACZ81_RS16200 and ACZ81_RS12340 and ACZ81_RS03600 and ACZ81_RS03410

L-valine degradation I
1. isobutyryl-CoA dehydrogenase, EC 1.3.8.-
   FADH2 + Methacrylyl-CoA => FAD + H+ + Isobutyryl-CoA  (cytosol)
   Genes: ACZ81_RS09955

Styrene degradation
1. AMID5, EC 3.5.1.4
   H2O + Acrylamide => NH3 + Acrylate  (cytosol)
   Genes: ACZ81_RS18160

Nucleotide Metabolism
1. adenylate kinase (Inorganic triphosphate)
   AMP + Triphosphate <=> ADP + PPi  (cytosol)
   Genes: ACZ81_RS12780

superpathway of histidine, purine, and pyrimidine biosynthesis
1. (S)-dihydroorotate:quinone oxidoreductase, EC 1.3.3.1, 1.3.5.2
   S-Dihydroorotate + Ubiquinone-8 => Orotate + Ubiquinol-8  (cytosol)
   Genes: ACZ81_RS10255

Other Amino Acid Metabolism
1. Acetamide amidohydrolase, EC 3.5.1.4
   H2O + Acetamide => NH3 + Acetate  (cytosol)
   Genes: ACZ81_RS18160

9-decynoate biosynthesis
1. acyl-[acyl-carrier-protein] synthetase  (n-C10:0), EC 6.2.1.20
   ATP + Decanoate + ACP => PPi + AMP + H+ + Decanoyl-ACP  (cytosol)
   Genes: ACZ81_RS08570 and ACZ81_RS05120

Cofactor and Prosthetic Group Metabolism
1. hydrogen peroxide reductase (thioredoxin), EC 1.11.1.-
   H2O2 + trdrd => 2 H2O + trdox  (cytosol)
   Genes: ACZ81_RS10770

sedoheptulose bisphosphate bypass
1. ATP:Sedoheptulose 7-phosphate 1-phosphotransferase, EC 2.7.1.11
   ATP + Sedoheptulose7-phosphate => ADP + H+ + Sedoheptulose 1,7-bisphosphate  (cytosol)
   Genes: ACZ81_RS10020

pentose phosphate pathway (oxidative branch) I
1. D-glucose-6-phosphate:NADP+ 1-oxidoreductase, EC 1.1.1.363, 1.1.1.49
   NADP + D-glucose-6-phosphate => NADPH + H+ + 6-phospho-D-glucono-1-5-lactone  (cytosol)
   Genes: ACZ81_RS11755

beta-alanine biosynthesis II
1. Propanoate:CoA ligase (AMP-forming), EC 6.2.1.1, 6.2.1.17
   ATP + CoA + Propionate => PPi + AMP + H+ + Propionyl-CoA  (cytosol)
   Genes: ACZ81_RS07070

Fatty acid activation
1. fatty-acid--CoA ligase (octadecenoate)
   ATP + CoA + octadecenoate => PPi + AMP + Octadecenoyl-CoA  (cytosol)
   Genes: ACZ81_RS12595 and ACZ81_RS11530 and ACZ81_RS16200 and ACZ81_RS12340 and ACZ81_RS03600 and ACZ81_RS03410

thiazole biosynthesis II (aerobic bacteria)
1. thiazole synthase, EC 2.8.1.10
   1-deoxy-D-xylulose5-phosphate + Iminoglycine + C-terminal Gly-NH-CH(2)-C(O)SH residue => 2 H2O + H+ + (2R,5Z)-4-methyl-5-[2-(phosphonatooxy)ethylidene]-2,5-dihydro-1,3-thiazole-2-carboxylate + C-terminal Gly-Gly residue  (cytosol)
   Genes: ACZ81_RS00480
2. ATP:[ThiS] adenylyltransferase, EC 2.7.7.73
   ATP + C-terminal Gly-Gly residue => PPi + Adenylated-ThiS-Proteins  (cytosol)
   Genes: ACZ81_RS00490

cytidylyl molybdenum cofactor biosynthesis
1. molybdenum cofactor cytidylyltransferase, EC 2.7.7.76
   CTP + Mo-molybdopterin <=> PPi + MCD  (cytosol)
   Genes: ACZ81_RS10895

pyruvate fermentation to acetate and lactate I
1. pyruvate:NAD+ 2-oxidoreductase (CoA-acetylating), EC 2.3.1.12, 1.8.1.4, 1.2.1.-, 1.2.4.1
   NAD + CoA + Pyruvate <=> NADH + CO2 + Acetyl-CoA  (cytosol)
   Genes: ACZ81_RS14655 and ACZ81_RS14650 and ACZ81_RS14645

superpathway of branched chain amino acid biosynthesis
1. (R)-2,3-Dihydroxy-3-methylbutanoate:NADP+ oxidoreductase (isomerizing), EC 1.1.1.86
   NADP + (2R)-2,3-dihydroxy-3-methylbutanoate <=> NADPH + H+ + (2S)-2-hydroxy-2-methyl-3-oxobutanoate  (cytosol)
   Genes: ACZ81_RS19620 or ACZ81_RS19620

ATP biosynthesis
1. F(1)-ATPase, EC 3.6.3.14, 7.1.2.2
   ADP [cytosol] + Phosphate [cytosol] + 4 H+ [extracellular space] <=> H2O [cytosol] + ATP [cytosol] + 3 H+ [cytosol]
   Genes: ACZ81_RS19835 and ACZ81_RS19845 and ACZ81_RS19860 and ACZ81_RS19855 and ACZ81_RS19875 and ACZ81_RS19865 and ACZ81_RS19870 and ACZ81_RS19850 and ACZ81_RS19840

thiamine diphosphate biosynthesis I (E. coli)
1. thiamin phosphate synthase, EC 2.5.1.3
   2 H+ + 4-Amino-2-methyl-5-diphosphomethylpyrimidine + (2R,5Z)-4-methyl-5-[2-(phosphonatooxy)ethylidene]-2,5-dihydro-1,3-thiazole-2-carboxylate => CO2 + PPi + Thiamine phosphate  (cytosol)
   Genes: ACZ81_RS00495

bis(guanylyl molybdenum cofactor) biosynthesis
1. [c0]
   H+ + Molybdopterin + Mo-molybdopterin <=> H2O + bis(molybdenum cofactor)  (cytosol)
   Genes: ACZ81_RS08460
2. [c0], EC 2.7.7.77
   2 GTP + bis(molybdenum cofactor) <=> 2 PPi + bis(guanylyl molybdopterin) cofactor  (cytosol)
   Genes: ACZ81_RS08460

prenylated FMNH2 biosynthesis
1. [c0], EC 2.5.1.129
   FMNH2 + DMAP <=> Phosphate + 3,3,4,5-tetramethyl-7-[(2S,3S,4R)-2,3,4-trihydroxy-5-(phosphonatooxy)pentyl]-2,3-dihydro-1H,7H-naphtho[1,8-fg]pteridine-9,11(8H,10H)-dione  (cytosol)
   Genes: ACZ81_RS00880

biotin biosynthesis II
1. L-lysine:8-amino-7-oxononanoate aminotransferase, EC 2.6.1.105
   L-Lysine + 8-Amino-7-oxononanoate <=> 7-8-Diaminononanoate + Allysine  (cytosol)
   Genes: ACZ81_RS06660

thiazole biosynthesis I (facultative anaerobic bacteria)
1. [c0], EC 4.1.99.19
   NADPH + S-Adenosyl-L-methionine + L-Tyrosine => NADP + L-Methionine + p-Cresol + 5'-Deoxyadenosine + Iminoglycine  (cytosol)
   Genes: ACZ81_RS00475

guanylyl molybdenum cofactor biosynthesis
1. MobA, EC 2.7.7.77
   GTP + Mo-molybdopterin <=> PPi + MGD  (cytosol)
   Genes: ACZ81_RS08460

superpathway of L-methionine biosynthesis (by sulfhydrylation)
1. PAPS reductase, thioredoxin-dependent, EC 1.8.4.8
   3-phosphoadenylylsulfate + Red-Thioredoxin => Adenosine 3-5-bisphosphate + H+ + Sulfite + Ox-Thioredoxin  (cytosol)
   Genes: ACZ81_RS16280

methylerythritol phosphate pathway I
1. [c0], EC 1.17.7.3
   H2O + 1-Hydroxy-2-methyl-2-butenyl 4-diphosphate + Oxidized-flavodoxins <=> 2 H+ + 2-C-methyl-D-erythritol2-4-cyclodiphosphate + Reduced-flavodoxins  (cytosol)
   Genes: ACZ81_RS13475

lipoate biosynthesis and incorporation III (Bacillus)
1. octanoyl:GcvH transferase, EC 2.3.1.181
   Octanoyl-ACP + Gcv-H <=> H+ + ACP + N(6)-octanoyl-L-lysine residue  (cytosol)
   Genes: ACZ81_RS09285

mycobacterial sulfolipid biosynthesis
1. [c0], EC 2.8.2.37
   3-phosphoadenylylsulfate + TRHL => Adenosine 3-5-bisphosphate + H+ + 2-O-sulfo-alpha,alpha-trehalose  (cytosol)
   Genes: ACZ81_RS13840 and ACZ81_RS13825

Entner-Doudoroff pathway III (semi-phosphorylative)
1. RXN-3443, EC 1.2.1.3
   H2O + NAD + Glyceraldehyde3-phosphate => NADH + 2 H+ + 3-Phosphoglycerate  (cytosol)
   Genes: ACZ81_RS15990 and ACZ81_RS02375

thioredoxin pathway
1. NADPH-thioredoxin reductase, EC 1.8.1.9
   NADP + Red-Thioredoxin <=> NADPH + H+ + Ox-Thioredoxin  (cytosol)
   Genes: ACZ81_RS09235 and ACZ81_RS10900

glycogen degradation I
1. maltodextrin phosphorylase, EC 2.4.1.1
   Phosphate + Maltotetraose <=> Glucose-1-phosphate + Amylotriose  (cytosol)
   Genes: ACZ81_RS07425

thiazole component of thiamine diphosphate biosynthesis I
1. cysteine:[ThiI sulfur-carrier protein]-L-cysteine sulfurtransferase desulfurase
   L-Cysteine + Sulfur-Carrier-Proteins-ThiI => L-Alanine + C15812  (cytosol)
   Genes: ACZ81_RS13515 and ACZ81_RS13535

Transport, Peroxisomal
1. H2Ot5
   H2O [extracellular space] <=> H2O [cytosol]

aminopropanol phosphate biosynthesis II
1. L-2-amino-3-oxobutanoate decarboxylation (spontaneous)
   H+ + L-2-Amino-acetoacetate => CO2 + Aminoacetone  (cytosol)

L-lysine degradation VII
1. RXN-8243
   H2O2 + 2-Oxo-6-aminocaproate => H2O + CO2 + 5-Aminopentanoate  (cytosol)